Path2Models BMID000000141144: Amino sugar and nucleotide sugar metabolism
Organism: Pseudomonas fluorescens (strain Pf0-1)
46 reactions and 61 genes.
The model assigns no subsystems; reactions are grouped by the KEGG pathway of their KEGG reaction, so a group may be only a fragment of its pathway. Arrows are two-way because the pipeline did not curate directions.

- H2O + GDP-4-dehydro-6-deoxy-alpha-D-mannose(2-) <=> GDP-alpha-D-mannose in the intracellular. GDP-mannose 4,6-hydro-lyase (GDP-4-dehydro-6-deoxy-D-mannose-forming) (EC 4.2.1.47), encoded by Pfl01_5682 or MetaCyc_GJBD_5769_MONOMER.
- H(+) + GTP + alpha-D-mannose 1-phosphate(2-) <=> diphosphate(3-) + GDP-alpha-D-mannose in the intracellular. GTP:alpha-D-mannose-1-phosphate guanylyltransferase (EC 2.7.7.13), encoded by Pfl01_0949 or Pfl01_5683 or MetaCyc_GJBD_968_MONOMER.
- H2O + 2 NAD(+) + GDP-alpha-D-mannose <=> 3 H(+) + 2 NADH(2-) + GDP-D-mannuronate in the intracellular. GDP-D-mannose:NAD+ 6-oxidoreductase (EC 1.1.1.132), encoded by Pfl01_0960 or MetaCyc_GJBD_2063_MONOMER.
- H2O + UDP-D-glucose(2-) + 2 NAD(+) <=> 3 H(+) + 2 NADH(2-) + UDP-alpha-D-glucuronate(3-) in the intracellular. UDP-glucose:NAD+ 6-oxidoreductase (EC 1.1.1.22), encoded by Pfl01_2024 or Pfl01_2817 or Pfl01_2848 or Pfl01_4070 or MetaCyc_GJBD_2063_MONOMER or MetaCyc_GJBD_2863_MONOMER or MetaCyc_GJBD_2894_MONOMER or MetaCyc_GJBD_4124_MONOMER.
- H(+) + NADH(2-) + UDP-N-acetyl-3-O-(1-carboxylatovinyl)-alpha-D-glucosamine <=> UDP-N-acetyl-alpha-D-muramate + NAD(+) in the intracellular. UDP-N-acetylmuramate:NADP+ oxidoreductase (EC 1.1.1.158), encoded by Pfl01_4171.
- NAD(+) + UDP-alpha-D-glucuronate(3-) <=> NADH(2-) + CO(2) + UDP-beta-L-threo-pentopyranos-4-ulose(2-) in the intracellular. R07658 (EC 1.1.1.305), encoded by Pfl01_2843 or MetaCyc_GJBD_2889_MONOMER.
- H(+) + NADH(2-) + CDP-4-dehydro-6-deoxy-D-glucose(2-) <=> CDP-4-dehydro-3,6-dideoxy-D-glucose(2-) + H2O + NAD(+) in the intracellular. CDP-4-dehydro-3,6-dideoxy-D-glucose:NAD+ 3-oxydoreductase (EC 1.17.1.1), encoded by Pfl01_5453.
- H(+) + CDP-4-dehydro-6-deoxy-D-glucose(2-) + NADPH <=> CDP-4-dehydro-3,6-dideoxy-D-glucose(2-) + H2O + NADP(+) in the intracellular. CDP-4-dehydro-3,6-dideoxy-D-glucose:NADP+ 3-oxydoreductase (EC 1.17.1.1), encoded by Pfl01_5453.
- H(+) + UDP-N-acetyl-3-O-(1-carboxylatovinyl)-alpha-D-glucosamine + NADPH <=> NADP(+) + UDP-N-acetyl-alpha-D-muramate in the intracellular. UDP-N-acetylmuramate:NADP+ oxidoreductase (EC 1.1.1.158), encoded by Pfl01_4171 or MetaCyc_GJBD_4225_MONOMER.
- UDP-4-amino-4-deoxy-beta-L-arabinose + 2-oxoglutarate <=> UDP-beta-L-threo-pentopyranos-4-ulose(2-) + L-glutamate in the intracellular. R07659 (EC 2.6.1.87), encoded by Pfl01_2841 or MetaCyc_GJBD_2887_MONOMER.
- L-glutamine zwitterion + beta-D-fructofuranose 6-phosphate(2-) <=> 2-ammonio-2-deoxy-D-glucopyranose 6-phosphate(1-) + L-glutamate in the intracellular. L-glutamine:D-fructose-6-phosphate isomerase (deaminating) (EC 2.6.1.16), encoded by Pfl01_5726 or MetaCyc_GJBD_5810_MONOMER.
- H2O + N-acetyl-D-glucosamine 6-phosphate <=> acetate + 2-ammonio-2-deoxy-D-glucopyranose 6-phosphate(1-) in the intracellular. N-Acetyl-D-glucosamine-6-phosphate amidohydrolase (EC 3.5.1.25), encoded by Pfl01_1006 or MetaCyc_GJBD_1025_MONOMER.
- alpha-D-glucosamine 1-phosphate(1-) <=> 2-ammonio-2-deoxy-D-glucopyranose 6-phosphate(1-) in the intracellular. D-Glucosamine 1-phosphate 1,6-phosphomutase (EC 5.4.2.10, 5.4.2.2), encoded by Pfl01_0774 or MetaCyc_GJBD_789_MONOMER.
- H2O + 2-ammonio-2-deoxy-D-glucopyranose 6-phosphate(1-) <=> NH4(+) + beta-D-fructofuranose 6-phosphate(2-) in the intracellular. D-glucosamine-6-phosphate aminohydrolase (ketol isomerizing) (EC 3.5.99.6), encoded by Pfl01_5726.
- beta-D-fructofuranose 6-phosphate(2-) <=> alpha-D-glucose 6-phosphate(2-) in the intracellular. alpha-D-Glucose 6-phosphate ketol-isomerase (EC 5.3.1.9), encoded by Pfl01_4813 or MetaCyc_GJBD_4888_MONOMER.
- alpha-D-glucose 6-phosphate(2-) <=> alpha-D-glucose 1-phosphate(2-) in the intracellular. alpha-D-Glucose 1-phosphate 1,6-phosphomutase (EC 5.4.2.10, 5.4.2.2, 5.4.2.5, 5.4.2.6, 5.4.2.8), encoded by Pfl01_2670 or Pfl01_5542 or MetaCyc_GJBD_2716_MONOMER.
- H(+) + diphosphate(3-) + UDP-D-glucose(2-) <=> H(+) + UTP (3-) + alpha-D-glucose 1-phosphate(2-) in the intracellular. UTP:alpha-D-glucose-1-phosphate uridylyltransferase (EC 2.7.7.9), encoded by Pfl01_2929 or Pfl01_3835 or MetaCyc_GJBD_2975_MONOMER or MetaCyc_GJBD_3885_MONOMER.
- H(+) + diphosphate(3-) + CDP-D-glucose(2-) <=> H(+) + CTP(3-) + alpha-D-glucose 1-phosphate(2-) in the intracellular. CTP:alpha-D-glucose-1-phosphate cytidylyltransferase (EC 2.7.7.33), encoded by Pfl01_1510.
- H(+) + diphosphate(3-) + CMP-N-acetyl-beta-neuraminate <=> N-acetylneuraminate + CTP(3-) in the intracellular. CTP:N-acetylneuraminate cytidylyltransferase (EC 2.7.7.43), encoded by Pfl01_1521.
- H2O + N-acetyl-alpha-D-mannosamine + phosphoenolpyruvate <=> N-acetylneuraminate + phosphate in the intracellular. phosphoenolpyruvate:N-acetyl-D-mannosamine C-(1-carboxyvinyl)transferase (phosphate-hydrolysing, 2-carboxy-2-oxoethyl-forming) (EC 2.5.1.56, 4.1.3.19), encoded by Pfl01_1523.
- H(+) + diphosphate(3-) + CMP-N-glycoloyl-beta-neuraminate(2-) <=> N-glycoloylneuraminate + CTP(3-) in the intracellular. CTP:N-glycoloylneuraminate cytidylyltransferase (EC 2.7.7.43), encoded by Pfl01_1521.
- alpha-D-galactose 1-phosphate(2-) + UDP-D-glucose(2-) <=> alpha-D-glucose 1-phosphate(2-) + UDP-alpha-D-galactose in the intracellular. UDP-glucose:alpha-D-galactose-1-phosphate uridylyltransferase (EC 2.7.7.12), no gene assigned.
- H(+) + ATP + alpha-D-glucose 1-phosphate(2-) <=> diphosphate(3-) + ADP-D-glucose in the intracellular. ATP:alpha-D-glucose-1-phosphate adenylyltransferase (EC 2.7.7.27), no gene assigned.
- H(+) + diphosphate(3-) + UDP-N-acetyl-alpha-D-glucosamine(2-) <=> H(+) + UTP (3-) + N-acetyl-alpha-D-glucosamine 1-phosphate(2-) in the intracellular. UTP:N-acetyl-alpha-D-glucosamine-1-phosphate uridylyltransferase (EC 2.7.7.23), encoded by Pfl01_5728 or MetaCyc_GJBD_5812_MONOMER.
- H(+) + CoA + N-acetyl-alpha-D-glucosamine 1-phosphate(2-) <=> acetyl-CoA(4-) + alpha-D-glucosamine 1-phosphate(1-) in the intracellular. Acetyl-CoA:D-glucosamine-1-phosphate N-acetyltransferase (EC 2.3.1.157), encoded by Pfl01_5728 or MetaCyc_GJBD_5812_MONOMER.
- H(+) + CoA + N-acetyl-D-glucosamine 6-phosphate <=> acetyl-CoA(4-) + 2-ammonio-2-deoxy-D-glucopyranose 6-phosphate(1-) in the intracellular. acetyl-CoA:D-glucosamine-6-phosphate N-acetyltransferase (EC 2.3.1.4), encoded by Pfl01_1006.
- UDP-D-glucose(2-) <=> UDP-alpha-D-galactose in the intracellular. UDP-glucose 4-epimerase (EC 5.1.3.2), encoded by Pfl01_2824 or Pfl01_3834 or Pfl01_5030 or MetaCyc_GJBD_2870_MONOMER or MetaCyc_GJBD_3884_MONOMER.
- H(+) + alpha-D-glucose 6-phosphate(2-) + ADP <=> ATP + alpha-D-glucose in the intracellular. ATP:alpha-D-glucose 6-phosphotransferase (EC 2.7.1.1, 2.7.1.2), encoded by Pfl01_4374.
- an oligophosphate + alpha-D-glucose <=> an oligophosphate + alpha-D-glucose 6-phosphate(2-) in the intracellular. Polyphosphate:D-glucose 6-phosphotransferase (EC 2.7.1.63), encoded by Pfl01_4374.
- H(+) + ADP + beta-D-fructofuranose 6-phosphate(2-) <=> beta-D-fructofuranose + ATP in the intracellular. ATP:D-fructose 6-phosphotransferase (EC 2.7.1.1, 2.7.1.4), encoded by Pfl01_2634.
- beta-D-fructofuranose 6-phosphate(2-) <=> D-mannopyranose 6-phosphate(2-) in the intracellular. D-mannose-6-phosphate aldose-ketose-isomerase (EC 5.3.1.8), encoded by Pfl01_0559 or Pfl01_0949 or MetaCyc_GJBD_968_MONOMER.
- alpha-D-mannose 1-phosphate(2-) <=> D-mannopyranose 6-phosphate(2-) in the intracellular. D-mannose 6-phosphate 1,6-phosphomutase (EC 5.4.2.8), encoded by Pfl01_5542 or MetaCyc_GJBD_5630_MONOMER.
- UDP-alpha-D-galacturonate <=> UDP-alpha-D-glucuronate(3-) in the intracellular. UDP-glucuronate 4-epimerase (EC 5.1.3.6), encoded by Pfl01_4071.
- H(+) + GDP-alpha-D-mannose + phosphate <=> H(+) + GDP(2-) + alpha-D-mannose 1-phosphate(2-) in the intracellular. GDP:D-mannose-1-phosphate guanylyltransferase (EC 2.7.7.22), encoded by Pfl01_0949 or Pfl01_5683 or MetaCyc_GJBD_968_MONOMER or MetaCyc_GJBD_5770_MONOMER.
- H(+) + UDP-4-deoxy-4-formamido-beta-L-arabinose + (6S)-5,6,7,8-tetrahydrofolate <=> UDP-4-amino-4-deoxy-beta-L-arabinose + 10-formyltetrahydrofolate(2-) in the intracellular. R07660 (EC 2.1.2.13), encoded by Pfl01_2843 or MetaCyc_GJBD_2889_MONOMER.
- UDP-4-deoxy-4-formamido-beta-L-arabinose + ditrans,octacis-undecaprenyl phosphate <=> 4-deoxy-4-formamido-alpha-L-arabinopyranosyl di-trans,octa-cis-undecaprenyl phosphate + UDP in the intracellular. UDP-4-deoxy-4-formamido-L-arabinose:undecaprenyl-phosphate 4-deoxy-4-formamido-L-arabinosyltransferase (EC 2.4.2.-, 2.7.8.30, 2.7.8.-), encoded by Pfl01_2842.
- UDP-N-acetyl-alpha-D-glucosamine(2-) + phosphoenolpyruvate <=> UDP-N-acetyl-3-O-(1-carboxylatovinyl)-alpha-D-glucosamine + phosphate in the intracellular. Phosphoenolpyruvate:UDP-N-acetyl-D-glucosamine 1-carboxyvinyl-transferase (EC 2.5.1.7), encoded by Pfl01_0869 or MetaCyc_GJBD_887_MONOMER.
- N,N'-diacetylchitobiose + H2O <=> 2 N-acetyl-D-glucosamine in the intracellular. chitobiose N-acetylglucosaminohydrolase (EC 3.2.1.52), encoded by Pfl01_3870 or MetaCyc_GJBD_3919_MONOMER.
- H2O + chitin <=> N-acetyl-D-glucosamine + chitin in the intracellular. D-Mannitol:NAD+ 2-oxidoreductase (EC 3.2.1.14), encoded by Pfl01_3568.
- H2O + chitin <=> N-acetyl-D-glucosaminide + chitin in the intracellular. [1,4-(N-Acetyl-beta-D-glucosaminyl)]n glycanohydrolase (EC 3.2.1.14), encoded by Pfl01_3568.
- 2 H(+) + N-acetyl-D-glucosamine 6-phosphate + Protein histidine <=> N-acetyl-D-glucosamine + Protein N(pi)-phospho-L-histidine in the intracellular. Protein-N(pai)-phosphohistidine:sugar N(pai)-phosphotransferase (EC 2.7.1.69), encoded by Pfl01_1003.
- CDP-4-dehydro-6-deoxy-D-glucose(2-) + H2O <=> CDP-D-glucose(2-) in the intracellular. CDPglucose 4,6-hydro-lyase (EC 4.2.1.45), encoded by Pfl01_1511.
- UDP-N-acetyl-alpha-D-glucosamine(2-) <=> UDP-2-acetamido-2,6-dideoxy-beta-L-arabino-hex-4-ulose + H2O in the intracellular. UDP-N-acetylglucosamine hydro-lyase (inverting; UDP-2-acetamido-2,6-dideoxy-beta-L-arabino-hexos-4-ulose-forming) (EC 4.2.1.115), encoded by Pfl01_1518.
- N-acetyl-D-mannosamine-6-phosphate + H2O + phosphoenolpyruvate <=> N-acetylneuraminate-9-phosphate + phosphate in the intracellular. phosphoenolpyruvate:N-acetyl-D-mannosamine-6-phosphate C-(1-carboxyvinyl)transferase (phosphate-hydrolysing, 2-carboxy-2-oxoethyl-forming) (EC 2.5.1.56, 2.5.1.57), encoded by Pfl01_1523.
- (R)-lactate + N-acetyl-D-glucosamine 6-phosphate <=> N-acetyl-beta-muramate 6-phosphate + H2O in the intracellular. N-acetylmuramate 6-phosphate hydro-lyase (N-acetyl-D-glucosamine 6-phosphate forming) (EC 4.2.1.126), no gene assigned.
- H2O + UDP-N-acetyl-alpha-D-glucosamine(2-) <=> H(+) + UDP + N-acetyl-alpha-D-mannosamine in the intracellular. UDP-N-acetyl-D-glucosamine 2-epimerase (EC 3.2.1.-, 3.2.1.183, 5.1.3.14), no gene assigned.